One subsystem of EMBL GEMs Prevotella disiens JCM 6334 ATCC 29426, a genome-scale metabolic model of Prevotella disiens JCM 6334 ATCC 29426: 13 reactions and 9 genes.
The model file names no subsystems; reactions are grouped by the subsystem or pathway that their identifiers have in BiGG, VMH, KEGG or MetaCyc, so a group may be only a fragment of its pathway.

reaction | equation | compartment | EC | gene rule | PMID
Formimidoyltransferase cyclodeaminase reversible | 2 H+ + 5forthf c => 5,10-Methenyltetrahydrofolate + Ammonium | cytosol | 4.3.1.4 | - | -
Methenyltetrahydrofolate cyclohydrolase | H2O + 5,10-Methenyltetrahydrofolate <=> 10-Formyltetrahydrofolate + H+ | cytosol | 3.5.4.9 | folD [WP_004357607_1] | -
Methylenetetrahydrofolate dehydrogenase (NADP) | 5,10-Methylenetetrahydrofolate + Nicotinamide adenine dinucleotide phosphate <=> 5,10-Methenyltetrahydrofolate + Nicotinamide adenine dinucleotide phosphate - reduced | cytosol | 1.5.1.5 | folD [WP_004357607_1] | -
Tetrahydrofolate aminomethyltransferase | H2O + 5,10-Methenyltetrahydrofolate => 5-Formyltetrahydrofolate + H+ | cytosol | 2.1.2.10 | - | -
Aminomethyltransferase | 5-Formyltetrahydrofolate + H+ => H2O + 5,10-Methenyltetrahydrofolate | cytosol | 2.1.2.10 | DYI03_RS04725 [WP_021668470_1] | -
5 formethyltetrahydrofolate cyclo ligase | 5-Formyltetrahydrofolate + ATP => ADP + 5,10-Methenyltetrahydrofolate + Phosphate | cytosol | 6.3.3.2 | DYI03_RS04725 [WP_021668470_1] | -
5-Formyltetrahydrofolate | 5-Formyltetrahydrofolate + L-Glutamate + H+ => 5,6,7,8-Tetrahydrofolate + N-Formyl-L-glutamate | cytosol | 2.1.2.5 | ftcD [WP_021669385_1] | -
Formate-tetrahydrofolate ligase | ATP + Formate + 5,6,7,8-Tetrahydrofolate => 10-Formyltetrahydrofolate + ADP + Phosphate | cytosol | 6.3.4.3 | folD [WP_004357607_1] | -
Formimidoyltransferase cyclodeaminase | L-Glutamate + 5forthf c <=> H+ + 5,6,7,8-Tetrahydrofolate + N-Formimidoyl-L-glutamate | cytosol | 4.3.1.4 | ftcD [WP_021669385_1] | -
Glycine Cleavage System | Glycine + Nicotinamide adenine dinucleotide + 5,6,7,8-Tetrahydrofolate => CO2 + 5,10-Methylenetetrahydrofolate + Nicotinamide adenine dinucleotide - reduced + Ammonium | cytosol | 2.1.2.10 | gcvH [WP_004357247_1] and gcvT [WP_021670039_1] and gcvPB [WP_021670041_1] and lpdA [WP_021670042_1] and gcvPA [WP_025064440_1] | -
Glycolaldehyde dehydrogenase | Glycolaldehyde + H2O + Nicotinamide adenine dinucleotide => Glycolate + 2 H+ + Nicotinamide adenine dinucleotide - reduced | cytosol | 1.2.1.21 | - | -
Dihydrofolate reductase | 7,8-Dihydrofolate + Nicotinamide adenine dinucleotide phosphate <=> Nicotinamide adenine dinucleotide phosphate - reduced + Folate | cytosol | - | DYI03_RS05130 [WP_021668537_1] | -
Folate reductase | Nicotinamide adenine dinucleotide phosphate - reduced + Folate => 7,8-Dihydrofolate + Nicotinamide adenine dinucleotide phosphate | cytosol | 1.5.1.3 | - | -

Genes: DYI03_RS05130, DYI03_RS04725, folD, ftcD, gcvH, gcvT, gcvPB, lpdA, gcvPA

Subsystem: Folate Metabolism